One carbon pool by folate in Gardnerella vaginalis
Subsystem of 2702.491 (emmamglass/bacterialvaginosis_interactions), a genome-scale metabolic model of Gardnerella vaginalis. It holds 14 reactions and 9 genes.
The model file names no subsystems; reactions are grouped by the subsystem or pathway that their identifiers have in BiGG, VMH, KEGG or MetaCyc, so a group may be only a fragment of its pathway.
Gene identifiers with a prefix, such as lpil:LIP_0154, appear to be sequence matches in KEGG and can belong to other species.

- 5-Formyltetrahydrofolate + ATP => ADP + Phosphate + 5-10-Methenyltetrahydrofolate in the cytosol. 5-Formyltetrahydrofolate Cyclo-Ligase (EC 6.3.3.2), encoded by lpil:LIP_0154.
- N-Formyl-GAR + 2 H+ + Tetrahydrofolate <=> 5-10-Methenyltetrahydrofolate + GAR + H2O in the cytosol. N2-Formyl-N1-(5-phospho-D-ribosyl)glycinamide formyltransferase (EC 2.1.2.2), encoded by gva:HMPREF0424_1029.
- H+ + 10-Formyltetrahydrofolate <=> H2O + 5-10-Methenyltetrahydrofolate in the cytosol. Methenyltetrahydrofolate Cyclohydrolase (EC 3.5.4.9), encoded by gva:HMPREF0424_0600.
- NADPH + 5-10-Methenyltetrahydrofolate <=> NADP + 5-10-Methylenetetrahydrofolate in the cytosol. Methylenetetrahydrofolate Dehydrogenase (Nadp+) (EC 1.5.1.5), encoded by gva:HMPREF0424_0600.
- NADH + H+ + 5-10-Methylenetetrahydrofolate <=> 5-Methyltetrahydrofolate + NAD in the cytosol. 5-Methyltetrahydrofolate:Nad+ Oxidoreductase (EC 1.5.1.20), encoded by gva:HMPREF0424_0933.
- NADPH + H+ + 5-10-Methylenetetrahydrofolate <=> NADP + 5-Methyltetrahydrofolate in the cytosol. 5,10-methylenetetrahydrofolate reductase (FADH)-(NADP) (EC 1.5.1.20), encoded by gva:HMPREF0424_0933.
- ATP + Formate + Tetrahydrofolate <=> ADP + Phosphate + 10-Formyltetrahydrofolate in the cytosol. Formate--Tetrahydrofolate Ligase (EC 6.3.4.3), encoded by gva:HMPREF0424_1261.
- L-Methionyl-tRNA + 10-Formyltetrahydrofolate <=> N-Formylmethionyl-tRNA + H+ + Tetrahydrofolate in the cytosol. 10-Formyltetrahydrofolate:L-methionyl-tRNA N-formyltransferase (EC 2.1.2.9), encoded by thep:DYI95_004580 or gva:HMPREF0424_0899 or tmr:Tmar_0918.
- Folate + 2 NADPH + 2 H+ <=> 2 NADP + Tetrahydrofolate in the cytosol. 5,6,7,8-Tetrahydrofolate:Nadp+ Oxidoreductase (EC 1.5.1.3), encoded by gva:HMPREF0424_0405.
- NADP + Tetrahydrofolate <=> NADPH + H+ + Dihydrofolate in the cytosol. 5,6,7,8-tetrahydrofolate:NADP+ oxidoreductase (EC 1.5.1.3), encoded by gva:HMPREF0424_0405.
- NAD + Dihydrofolate <=> NADH + H+ + Folate in the cytosol. Dihydrofolate:NAD+ oxidoreductase (EC 1.5.1.3), encoded by gva:HMPREF0424_0405.
- 2 NAD + Tetrahydrofolate <=> 2 NADH + 2 H+ + Folate in the cytosol. 5,6,7,8-Tetrahydrofolate:NAD+ oxidoreductase (EC 1.5.1.3), encoded by gva:HMPREF0424_0405.
- NADP + Dihydrofolate <=> NADPH + H+ + Folate in the cytosol. Dihydrofolate:NADP+ oxidoreductase (EC 1.5.1.3), encoded by gva:HMPREF0424_0405.
- NADH + H+ + Dihydrofolate <=> NAD + Tetrahydrofolate in the cytosol. 5,6,7,8-Tetrahydrofolate:NAD+ oxidoreductase (EC 1.5.1.3), encoded by gva:HMPREF0424_0405.

Genes: gva:HMPREF0424_1261, gva:HMPREF0424_1029, thep:DYI95_004580, gva:HMPREF0424_0899, tmr:Tmar_0918, lpil:LIP_0154, gva:HMPREF0424_0933, gva:HMPREF0424_0405, gva:HMPREF0424_0600